Path2Models BMID000000140351: Pentose phosphate pathway
Organism: Rhodothermus marinus (strain ATCC 43812 / DSM 4252 / R-10)
22 reactions and 42 genes.
The model assigns no subsystems; reactions are grouped by the KEGG pathway of their KEGG reaction, so a group may be only a fragment of its pathway. Arrows are two-way because the pipeline did not curate directions.

1. D-fructose-1,6-bisphosphate D-glyceraldehyde-3-phosphate-lyase (glycerone-phosphate-forming), EC 4.1.2.13
   D-fructofuranose 1,6-bisphosphate(4-) <=> D-glyceraldehyde 3-phosphate + glycerone phosphate  (intracellular)
   Genes: Rmar_2101 or MetaCyc_GJJ8_2143_MONOMER

2. 2-dehydro-3-deoxy-D-gluconate-6-phosphate D-glyceraldehyde-3-phosphate-lyase, EC 4.1.2.-, 4.1.2.14
   pyruvate + D-glyceraldehyde 3-phosphate <=> 2-dehydro-3-deoxy-6-phosphonato-D-gluconate(3-)  (intracellular)
   Genes: Rmar_1159 or Rmar_2276 or MetaCyc_GJJ8_1185_MONOMER or MetaCyc_GJJ8_2322_MONOMER

3. ATP:2-dehydro-3-deoxy-D-gluconate 6-phosphotransferase, EC 2.7.1.45
   H(+) + 2-dehydro-3-deoxy-6-phosphonato-D-gluconate(3-) + ADP <=> ATP + 2-dehydro-3-deoxy-D-gluconate  (intracellular)
   Genes: Rmar_1160 or Rmar_2275

4. 6-Phospho-D-gluconate hydro-lyase(2-dehydro-3-deoxy-6-phospho-D-gluconate-forming), EC 4.2.1.12
   H2O + 2-dehydro-3-deoxy-6-phosphonato-D-gluconate(3-) <=> 6-phosphonatooxy-D-gluconate  (intracellular)
   Genes: MetaCyc_GJJ8_335_MONOMER

5. 6-phospho-D-gluconate:NADP+ 2-oxidoreductase (decarboxylating), EC 1.1.1.-, 1.1.1.44
   CO(2) + D-ribulose 5-phosphate(2-) + NADPH <=> 6-phosphonatooxy-D-gluconate + NADP(+)  (intracellular)
   Genes: Rmar_2300 or MetaCyc_GJJ8_2265_MONOMER or MetaCyc_GJJ8_2346_MONOMER

6. 6-Phospho-D-glucono-1,5-lactone lactonohydrolase, EC 3.1.1.31
   H2O + 6-O-phosphono-D-glucono-1,5-lactone <=> H(+) + 6-phosphonatooxy-D-gluconate  (intracellular)
   Genes: Rmar_2299 or MetaCyc_GJJ8_2345_MONOMER

7. ATP:D-Gluconate 6-phosphotransferase, EC 2.7.1.12
   H(+) + 6-phosphonatooxy-D-gluconate + ADP <=> ATP + D-gluconate  (intracellular)
   Genes: Rmar_0555 or MetaCyc_GJJ8_569_MONOMER

8. D-glucose-6-phosphate:NADP+ 1-oxidoreductase, EC 1.1.1.49
   H(+) + 6-O-phosphono-D-glucono-1,5-lactone + NADPH <=> NADP(+) + beta-D-glucose 6-phosphate(2-)  (intracellular)
   Genes: Rmar_2298 or MetaCyc_GJJ8_2344_MONOMER

9. alpha-D-Glucose 6-phosphate ketol-isomerase, EC 5.1.3.15, 5.3.1.9
   alpha-D-glucose 6-phosphate(2-) <=> beta-D-glucose 6-phosphate(2-)  (intracellular)
   Genes: Rmar_0033 or Rmar_1238

10. 2-deoxy-D-ribose-5-phosphate acetaldehyde-lyase (D-glyceraldehyde-3-phosphate-forming), EC 4.1.2.4
   D-glyceraldehyde 3-phosphate + acetaldehyde <=> 2-deoxy-D-ribofuranose 5-phosphate(2-)  (intracellular)
   Genes: Rmar_1057 or MetaCyc_GJJ8_1078_MONOMER

11. 2-deoxy-D-ribose 1-phosphate 1,5-phosphomutase, EC 5.4.2.7
   2-deoxy-alpha-D-ribose 1-phosphate(2-) <=> 2-deoxy-D-ribofuranose 5-phosphate(2-)  (intracellular)

12. Sedoheptulose-7-phosphate:D-glyceraldehyde-3-phosphate glycolaldehyde transferase, EC 2.2.1.1
   sedoheptulose 7-phosphate(2-) + D-glyceraldehyde 3-phosphate <=> D-xylulose 5-phosphate(2-) + D-ribose 5-phosphate  (intracellular)
   Genes: Rmar_0472 or MetaCyc_GJJ8_486_MONOMER or MetaCyc_GJJ8_1429_MONOMER or MetaCyc_GJJ8_1582_MONOMER

13. ATP:D-ribose-5-phosphate diphosphotransferase, EC 2.7.6.1
   H(+) + AMP + 5-phosphoribosyl diphosphate <=> ATP + D-ribose 5-phosphate  (intracellular)
   Genes: Rmar_2416 or MetaCyc_GJJ8_2462_MONOMER

14. D-ribose-5-phosphate aldose-ketose-isomerase, EC 5.3.1.20, 5.3.1.6
   D-ribulose 5-phosphate(2-) <=> D-ribose 5-phosphate  (intracellular)
   Genes: Rmar_0458 or MetaCyc_GJJ8_472_MONOMER

15. D-Ribulose-5-phosphate 3-epimerase, EC 5.1.3.1
   D-xylulose 5-phosphate(2-) <=> D-ribulose 5-phosphate(2-)  (intracellular)
   Genes: Rmar_2051 or MetaCyc_GJJ8_2089_MONOMER

16. D-Fructose 6-phosphate:D-glyceraldehyde-3-phosphate glycolaldehyde transferase, EC 2.2.1.1
   D-xylulose 5-phosphate(2-) + D-erythrose 4-phosphate(2-) <=> D-glyceraldehyde 3-phosphate + beta-D-fructofuranose 6-phosphate(2-)  (intracellular)
   Genes: Rmar_0472 or MetaCyc_GJJ8_486_MONOMER or MetaCyc_GJJ8_1429_MONOMER or MetaCyc_GJJ8_1582_MONOMER

17. sedoheptulose-7-phosphate:D-glyceraldehyde-3-phosphate glyceronetransferase, EC 2.2.1.2
   D-erythrose 4-phosphate(2-) + beta-D-fructofuranose 6-phosphate(2-) <=> sedoheptulose 7-phosphate(2-) + D-glyceraldehyde 3-phosphate  (intracellular)
   Genes: Rmar_0473 or MetaCyc_GJJ8_487_MONOMER

18. ATP:D-fructose-6-phosphate 1-phosphotransferase, EC 2.7.1.11
   H(+) + D-fructofuranose 1,6-bisphosphate(4-) + ADP <=> ATP + beta-D-fructofuranose 6-phosphate(2-)  (intracellular)
   Genes: Rmar_0296 or Rmar_2333 or Rmar_1216 or MetaCyc_GJJ8_306_MONOMER or MetaCyc_GJJ8_2379_MONOMER

19. D-Fructose-1,6-bisphosphate 1-phosphohydrolase, EC 3.1.3.11
   H2O + D-fructofuranose 1,6-bisphosphate(4-) <=> beta-D-fructofuranose 6-phosphate(2-) + phosphate  (intracellular)
   Genes: Rmar_1216 or Rmar_0296 or Rmar_2333 or MetaCyc_GJJ8_1243_MONOMER

20. alpha-D-Glucose 6-phosphate ketol-isomerase, EC 5.3.1.9
   beta-D-fructofuranose 6-phosphate(2-) <=> alpha-D-glucose 6-phosphate(2-)  (intracellular)
   Genes: Rmar_0033 or Rmar_1238 or MetaCyc_GJJ8_37_MONOMER

21. ADP:D-fructose-6-phosphate 1-phosphotransferase, EC 2.7.1.146
   H(+) + AMP + D-fructofuranose 1,6-bisphosphate(4-) <=> ADP + beta-D-fructofuranose 6-phosphate(2-)  (intracellular)
   Genes: Rmar_0296 or Rmar_1216 or Rmar_2333

22. ATP:(R)-glycerate 2-phosphotransferase, EC 2.7.1.165, 2.7.1.31
   H(+) + 2-phospho-D-glycerate + ADP <=> D-glycerate + ATP  (intracellular)
   Genes: MetaCyc_GJJ8_963_MONOMER